Genome-scale model of Yarrowia lipolytica W29 (yhong075-sketch/iyali26_gem): N-Glycan biosynthesis
Organism: Yarrowia lipolytica
11 reactions and 20 genes.

- beta-D-mannosyldiacetylchitobiosyldiphosphodolichol + GDP-alpha-D-mannose => alpha-D-mannosyl-beta-D-mannosyldiacetylchitobiosyldiphosphodolichol + GDP + H+_p+1 in the Golgi apparatus. alpha 1,2-mannosyltransferase (EC 2.4.1.132, 2.4.1.131, 2.4.1.257), encoded by COBRAProtein159 [YALI1E37764g] or COBRAProtein157 [YALI1D11015g] or COBRAProtein155 [YALI1A06229g] or YALI1_B02637g [YALI1B02637g] or YALI1_E02413g [YALI1E02413g] or YALI1_F33246g [YALI1F33246g].
- GDP-alpha-D-mannose + N,N'-diacetylchitobiosyldiphosphodolichol => GDP + beta-D-mannosyldiacetylchitobiosyldiphosphodolichol in the cytoplasm. beta-1,4 mannosyltransferase (EC 2.4.1.142), encoded by COBRAProtein209 [YALI1E40471g].
- CTP + dolichol => H+_p+1 + CDP + dolichyl phosphate in the cytoplasm. dolichol kinase (EC 2.7.1.108), encoded by YALI1_E22718g [YALI1E22718g].
- GDP-alpha-D-mannose [cytoplasm] + dolichyl phosphate [cytoplasm] => GDP [cytoplasm] + dolichyl D-mannosyl phosphate [endoplasmic reticulum]. dolichyl-phosphate D-mannosyltransferase (EC 2.4.1.83, 2.4.1.-, 2.4.1.32), encoded by YALI1_D08050g [YALI1D08050g] and YALI1_B07538g [YALI1B07538g] and COBRAProtein288 [YALI1A19526g].
- dolichyl D-mannosyl phosphate => H+_p+1 + dolichyl phosphate + mannan in the endoplasmic reticulum. dolichyl-phosphate-mannose--protein mannosyltransferase (EC 2.4.1.109), encoded by YALI1_C32184g [YALI1C32184g] or COBRAProtein292 [YALI1E07121g] or YALI1_E18121g [YALI1E18121g] or YALI1_D13201g [YALI1D13201g].
- dolichyl phosphate + GDP-mannose => dolichyl D-mannosyl phosphate + GDP in the endoplasmic reticulum. GDPmannose:dolichyl-phosphate O-beta-D-mannosyltransferase (EC 2.4.1.83), encoded by YALI1_D08050g [YALI1D08050g] and YALI1_B07538g [YALI1B07538g] and COBRAProtein288 [YALI1A19526g].
- dolichyl phosphate + UDP-N-acetyl-D-glucosamine <=> UMP + N-acetyl-D-glucosaminyldiphosphodolichol in the endoplasmic reticulum. UDP-N-Acetyl-D-glucosamine:dolichyl-phosphate N-Acetyl-D-glucosamine phosphotransferase (EC 2.7.8.15), encoded by YALI1_B21618g [YALI1B21618g].
- UDP-N-acetyl-D-glucosamine + N-acetyl-D-glucosaminyldiphosphodolichol => UDP + N,N-diacetylrhitobiosyldiphosphodolichol in the endoplasmic reticulum. UDP-N-Acetyl-D-glucosamine:N-acetyl-D-glucosaminyl diphosphodolichol N-acetyl-D-glucosaminyltransferase (EC 2.4.1.141), encoded by COBRAProtein1015 [YALI1B15180g] or YALI1_E39395g [YALI1E39395g].
- dolichyl phosphate + UDP-glucose <=> UDP + Dolichyl beta-D-glucosyl phosphate in the endoplasmic reticulum. UDPglucose:dolichyl-phosphate beta-D-glucosyltransferase (EC 2.4.1.117), encoded by YALI1_D07696g [YALI1D07696g].
- H2O + Dolichyl diphosphate => 3 H+_p+1 + phosphate + dolichyl phosphate in the cytoplasm. Dolichyl-diphosphate phosphohydrolase (EC 3.6.1.43), encoded by YALI1_D26639g [YALI1D26639g].
- H2O + Dolichyl diphosphate => 3 H+_p+1 + dolichyl phosphate + phosphate in the endoplasmic reticulum. Dolichyl-diphosphate phosphohydrolase (EC 3.6.1.43), encoded by YALI1_D26639g [YALI1D26639g].

Genes: COBRAProtein159, COBRAProtein157, COBRAProtein155, YALI1_B02637g, YALI1_E02413g, YALI1_F33246g, COBRAProtein209, YALI1_E22718g, YALI1_D08050g, YALI1_B07538g, COBRAProtein288, YALI1_C32184g, COBRAProtein292, YALI1_E18121g, YALI1_D13201g, COBRAProtein1015, YALI1_E39395g, YALI1_B21618g, YALI1_D07696g, YALI1_D26639g